One subsystem of AGORA2 Campylobacter coli 1148, a genome-scale metabolic model of Campylobacter coli 1148, version 2.01: 25 reactions and 18 genes.

1. alcophosphamide:NAD+ oxidoreductase
   Aldophosphamide + H+ + NADH ⇌ Alcophosphamide + NAD+  (cytosol)
   Genes: WP_002799274.1 or CCO25_RS06370

2. 2-carboxybenzaldehyde dehydrogenase
   H2O + NAD+ + o-Formylbenzoic acid ⇌ 2 H+ + NADH + Phthalate  (cytosol)
   Genes: CCO25_RS04195 or WP_002804984.1

3. cyclohexane-1,2-dione acylhydrolase (decyclizing)
   6-Oxohexanoate + H+ ⇌ Cyclohexan-1,2-dione + H2O  (cytosol)
   Genes: WP_002779271.1

4. cis-3-Chloro-2-propene-1-ol:NAD+ oxidoreductase
   cis-3-Chloro-2-propene-1-ol + NAD+ ⇌ cis-3-Chloroallyl aldehyde + H+ + NADH  (cytosol)
   Genes: WP_002799274.1 or CCO25_RS06370

5. 5,6-dihydro-5-fluorouracil amidohydrolase
   5,6-Dihydro-5-fluorouracil + H2O ⇌ alpha-Fluoro-beta-ureidopropionic acid + H+  (cytosol)
   Genes: CCO25_RS02515

6. 5-deoxy-5-fluorocytidine aminohydrolase
   5-Deoxy-5-fluorocytidine + H2O + H+ ⇌ 5-Deoxy-5-fluorouridine + Ammonium  (cytosol)
   Genes: CCO25_RS00725

7. formaldehyde:NAD+ oxidoreductase (mycothiol-formylating)
   formaldehyde + Mycothiol + NAD+ ⇌ H+ + NADH + S-Formylmycothiol  (cytosol)
   Genes: CCO25_RS04195 or WP_002804984.1

8. ATP:5-fluorodeoxyuridine 5-phosphotransferase
   5-Fluorodeoxyuridine + ATP ⇌ 5-Fluorodeoxyuridine monophosphate + ADP  (cytosol)
   Genes: WP_002781598.1 or WP_002808989.1

9. 5-fluorouridine monophosphate:diphosphate phospho-alpha-D-ribosyl-transferase
   5-Fluorouracil + H+ + 5-Phospho-alpha-D-ribose 1-diphosphate ⇌ 5-Fluorouridine monophosphate + Diphosphate  (cytosol)
   Genes: WP_002804714.1 or CCO25_RS04070

10. ATP:guanidinoethyyl-methyl-phosphate phosphotransferase
   ATP + Guanidinoethyl methyl phosphate ⇌ ADP + H+ + N-Phosphoguanidinoethyl methyl phosphate  (cytosol)
   Genes: CCO25_RS07780

11. Trichloroethanol:NAD+ Oxidoreductase, EC 1.1.1.1
   Chloral Hydrate + H+ + NADH → Trichloroethanol + H2O + NAD+  (cytosol)
   Genes: CCO25_RS06370 or WP_002799274.1

12. 4-Hydroxymethylsalicylaldehyde: NAD+ Oxidoreductase
   2-Hydroxy-4-hydroxymethyl-benzaldehyde + H2O + NAD+ ⇌ 4-Hydroxymethylsalicylate + 2 H+ + NADH  (cytosol)
   Genes: WP_002804984.1 or CCO25_RS04195

13. 1-Hydroxy-2-naphthaldehyde: NAD+ Oxidoreductase
   1-Hydroxy-2-naphthaldehyde + H2O + NAD+ ⇌ 1-Hydroxy-2-naphthoate + 2 H+ + NADH  (cytosol)
   Genes: WP_002804984.1 or CCO25_RS04195

14. 4-hydroxy-5-phenyltetrahydro-1,3-oxazin-2-one:NAD+ oxidoreductase
   4-Hydroxy-5-phenyltetrahydro-1,3-oxazin-2-one + NAD+ ⇌ 5-Phenyl-1,3-oxazinane-2,4-dione + H+ + NADH  (cytosol)
   Genes: CCO25_RS06370 or WP_002799274.1

15. ATP:5-methyldeoxycytidine-5-phosphate phosphotransferase
   ATP + Deoxy-5-methylcytidylate ⇌ 5-Methyldeoxycytidine diphosphate + ADP  (cytosol)
   Genes: pyrH

16. 3-Methylsalicylaldehyde: NAD+ Oxidoreductase
   H2O + 2-Hydroxy-3-methylbenzaldehyde + NAD+ ⇌ 3-Methylsalicylate + 2 H+ + NADH  (cytosol)
   Genes: CCO25_RS04195 or WP_002804984.1

17. 1-Naphthaldehyde: NAD+ Oxidoreductase
   1-Naphthaldehyde + H2O + NAD+ ⇌ alpha-Naphthoic acid + 2 H+ + NADH  (cytosol)
   Genes: CCO25_RS04195 or WP_002804984.1

18. 2-Naphthaldehyde: NAD+ Oxidoreductase
   2-Naphthaldehyde + H2O + NAD+ ⇌ beta-Naphthoic acid + 2 H+ + NADH  (cytosol)
   Genes: CCO25_RS04195 or WP_002804984.1

19. Penicillin hydrolase
   H2O + Penicillin ⇌ H+ + Penicilloic acid  (cytosol)
   Genes: CCO25_RS02515

20. Pentanamide amidohydrolase
   H2O + Pentanamide ⇌ Valeric Acid + Ammonium  (cytosol)
   Genes: FOC43_RS08495 or pxpB

21. Penicillin G Hydrolase
   H2O + Penicillin G → Benzylpenicilloic acid + H+  (cytosol)
   Genes: CCO25_RS02515

22. 2-phenyl-1,3-propanediol monocarbamate:NAD+ oxidoreductase
   2-Phenyl-1,3-propanediol monocarbamate + NAD+ ⇌ 3-Carbamoyl-2-phenylpropionaldehyde + H+ + NADH  (cytosol)
   Genes: WP_002799274.1 or CCO25_RS06370

23. trans-3-Chloro-2-propene-1-ol:NAD+ oxidoreductase
   NAD+ + trans-3-Chloro-2-propene-1-ol ⇌ H+ + NADH + trans-3-Chloroallyl aldehyde  (cytosol)
   Genes: WP_002799274.1 or CCO25_RS06370

24. 6-thioinosine 5-monophosphate:NAD+ oxidoreductase
   6-Thioinosine 5-monophosphate + H2O + NAD+ ⇌ 6-Thioxanthine 5-monophosphate + H+ + NADH  (cytosol)
   Genes: WP_002786377.1

25. ATP:viomycin O-phosphotransferase
   ATP + Viomycin ⇌ ADP + H+ + O-Phosphoviomycin  (cytosol)
   Genes: CCO25_RS01180 or FOC43_RS06245

Subsystem: Xenobiotics metabolism